573.0 (lanl/friendlyNets): Pyrimidine metabolism
Organism: Klebsiella pneumoniae
76 reactions and 51 genes.
The model file names no subsystems; reactions are grouped by the subsystem or pathway that their identifiers have in BiGG, VMH, KEGG or MetaCyc, so a group may be only a fragment of its pathway.

- CMP + ATP + H+ <-> CDP + ADP in the cytosol. ATP:CMP phosphotransferase (EC 2.7.4.14, 2.7.4.25), encoded by WP_002898160.1.
- H2O + CDP -> Phosphate + CMP + 2 H+ in the cytosol. CDP phosphohydrolase (EC 3.6.1.5, 3.6.1.6), encoded by WP_002922459.1.
- CDP + trdrd -> H2O + dCDP + trdox in the cytosol. 2'-Deoxycytidine diphosphate:oxidized-thioredoxin 2'-oxidoreductase (EC 1.17.4.1), encoded by WP_004140835.1 or WP_002913016.1 or (WP_002914327.1 and WP_002914321.1 and WP_002914325.1).
- dCDP + ATP <-> dCTP + ADP in the cytosol. ATP:dCDP phosphotransferase (EC 2.7.4.6), encoded by WP_004144312.1.
- Cytidine + dCTP <-> CMP + H+ + dCDP in the cytosol. dCTP:cytidine 5'-phosphotransferase (EC 2.7.1.48), encoded by WP_002912442.1.
- dCMP + ATP + H+ <-> ADP + dCDP in the cytosol. ATP:dCMP phosphotransferase (EC 2.7.4.14, 2.7.4.25), encoded by WP_002898160.1.
- Uridine + dCTP <-> H+ + UMP + dCDP in the cytosol. dCTP:uridine 5'-phosphotransferase (EC 2.7.1.48), encoded by WP_002912442.1.
- dATP + Uridine <-> H+ + UMP + dADP in the cytosol. dATP:uridine 5'-phosphotransferase (EC 2.7.1.48), encoded by WP_002912442.1.
- H2O + UMP -> Phosphate + Uridine in the cytosol. Uridine 5'-monophosphate phosphohydrolase (EC 3.1.3.5), encoded by WP_002882946.1 or WP_269676074.1 or WP_002915109.1 or WP_002913839.1 or WP_002915109.1 or WP_004150419.1.
- Uridine + TTP -> H+ + UMP + dTDP in the cytosol. dTTP:uridine 5'-phosphotransferase (EC 2.7.1.48), encoded by WP_002912442.1.
- dGTP + Uridine <-> H+ + UMP + dGDP in the cytosol. dGTP:uridine 5'-phosphotransferase (EC 2.7.1.48), encoded by WP_002912442.1.
- ATP + H+ + UMP <-> ADP + UDP in the cytosol. ATP:UMP phosphotransferase (EC 2.7.4.14, 2.7.4.22, 2.7.4.4), encoded by WP_002889306.1.
- Uridine + dUTP <-> H+ + UMP + dUDP in the cytosol. dUTP:uridine 5'-phosphotransferase (EC 2.7.1.48), encoded by WP_002912442.1.
- ITP + Uridine <-> H+ + IDP + UMP in the cytosol. ITP:uridine 5'-phosphotransferase (EC 2.7.1.48), encoded by WP_002912442.1.
- ITP + Cytidine <-> IDP + CMP + H+ in the cytosol. ITP:cytidine 5'-phosphotransferase (EC 2.7.1.48), encoded by WP_002912442.1.
- dUTP + Cytidine <-> dUDP + CMP + H+ in the cytosol. dUTP:cytidine 5'-phosphotransferase (EC 2.7.1.48), encoded by WP_002912442.1.
- ATP + dUDP <-> ADP + dUTP in the cytosol. ATP:dUDP phosphotransferase (EC 2.7.4.6), encoded by WP_004144312.1.
- H2O + dUTP -> PPi + 2 H+ + dUMP in the cytosol. dUTP nucleotidohydrolase (EC 3.6.1.19, 3.6.1.23), encoded by WP_004145270.1.
- ATP + H+ + dUMP <-> ADP + dUDP in the cytosol. ATP:dUMP phosphotransferase (EC 2.7.4.4, 2.7.4.9), encoded by WP_002900674.1.
- H2O + dUMP -> Phosphate + Deoxyuridine in the cytosol. 2'-Deoxyuridine 5'-monophosphate phosphohydrolase (EC 3.1.3.5), encoded by WP_002882946.1 or WP_269676074.1 or WP_002915109.1 or WP_002913839.1 or WP_002915109.1 or WP_004150419.1 or WP_002915109.1.
- ATP + Deoxyuridine -> dUMP + ADP + H+ in the cytosol. ATP:deoxyuridine 5'-phosphotransferase (EC 2.7.1.21), encoded by WP_002910100.1.
- 5-10-Methylenetetrahydrofolate + dUMP -> dTMP + Dihydrofolate in the cytosol. 5,10-Methylenetetrahydrofolate:dUMP C-methyltransferase (EC 2.1.1.45), encoded by WP_002915933.1.
- dTMP + H2O -> Phosphate + Thymidine in the cytosol. Thymidylate 5'-phosphohydrolase (EC 3.1.3.35, 3.1.3.5), encoded by WP_002913839.1 or WP_002915109.1 or WP_004150419.1 or WP_002882946.1 or WP_269676074.1 or WP_002915109.1.
- Phosphate + Thymidine <-> Thymine + deoxyribose-1-phosphate in the cytosol. thymidine:phosphate deoxy-alpha-D-ribosyltransferase (EC 2.4.2.2, 2.4.2.4), encoded by WP_002887787.1.
- Phosphate + Deoxyuridine <-> Uracil + deoxyribose-1-phosphate in the cytosol. deoxyuridine:orthophosphate 2-deoxy-D-ribosyltransferase (EC 2.4.2.1, 2.4.2.23, 2.4.2.3), encoded by WP_002887789.1.
- Uracil + PRPP -> PPi + H+ + UMP in the cytosol. UMP:diphosphate phospho-alpha-D-ribosyltransferase (EC 2.4.2.9), encoded by WP_002913827.1.
- H2O + Uridine <-> Uracil + D-Ribose in the cytosol. Uridine ribohydrolase (EC 3.2.2.3, 3.2.2.8), encoded by WP_002887981.1 or WP_002906791.1.
- Phosphate + Uridine <-> Uracil + Ribose 1-phosphate in the cytosol. Uridine:phosphate alpha-D-ribosyltransferase (EC 2.4.2.2, 2.4.2.3), encoded by WP_002883419.1.
- O2 + Uracil + FMNH2 -> FMN + (2Z)-3-(carbamoylamino)prop-2-eneperoxoic acid in the cytosol. uracil,FMNH2:oxygen oxidoreductase (uracil hydroxylating, ring-opening) (EC 1.14.99.46), encoded by WP_002898881.1.
- (2Z)-3-(carbamoylamino)prop-2-eneperoxoic acid + H2O <-> (2Z)-3-aminoprop-2-eneperoxoic acid + H+ + Carbamate in the cytosol. (Z)-3-ureidoacrylate-peracid amidohydrolase (EC 3.5.1.-, 3.5.1.110), encoded by WP_002898879.1.
- (2Z)-3-(carbamoylamino)prop-2-enoate + H2O <-> Carbamate + (2Z)-3-aminoprop-2-enoate + H+ in the cytosol. Ureidoacrylate amidohydrolase (EC 3.5.1.110), encoded by WP_002898879.1.
- (2Z)-3-aminoprop-2-enoate -> (2Z)-3-aminoprop-2-eneperoxoic acid in the cytosol. R09982, encoded by WP_002898877.1.
- H2O + H+ + (2Z)-3-aminoprop-2-enoate -> NH3 + 3-Oxopropanoate in the cytosol. R09983 (EC 3.5.1.-), encoded by WP_004150830.1.
- Hydracrylic acid + NADP <-> 3-Oxopropanoate + NADPH + H+ in the cytosol. 3-hydroxypropionate:NADP+ oxidoreductase (EC 1.1.1.-, 1.1.1.298), encoded by WP_002903733.1 or WP_002898814.1.
- H2O + Cytidine <-> D-Ribose + Cytosine in the cytosol. Cytidine ribohydrolase (EC 3.2.2.3, 3.2.2.8), encoded by WP_002887981.1 or WP_002906791.1.
- Cytosine + H2O + H+ -> Uracil + NH3 in the cytosol. Cytosine aminohydrolase (EC 3.5.4.1), encoded by WP_002894156.1 or WP_002920241.1 or WP_004200159.1.
- H2O + CMP <-> ribose-5-phosphate + Cytosine in the cytosol. Cytidine-5'-monophosphate phosphoribohydrolase (EC 3.2.2.10), encoded by WP_002915258.1.
- ATP + Thymidine -> ADP + H+ + dTMP in the cytosol. ATP:thymidine 5'-phosphotransferase (EC 2.7.1.21), encoded by WP_002910100.1.
- ATP + H+ + dTMP <-> ADP + dTDP in the cytosol. ATP:dTMP phosphotransferase (EC 2.7.4.12, 2.7.4.13, 2.7.4.9), encoded by WP_002900674.1.
- ATP + dTDP <-> ADP + TTP in the cytosol. ATP:dTDP phosphotransferase (EC 2.7.4.6), encoded by WP_004144312.1.
- TTP + Cytidine -> CMP + H+ + dTDP in the cytosol. dTTP:cytidine 5'-phosphotransferase (EC 2.7.1.48), encoded by WP_002912442.1.
- dGTP + Cytidine <-> CMP + H+ + dGDP in the cytosol. dGTP:cytidine 5'-phosphotransferase (EC 2.7.1.48), encoded by WP_002912442.1.
- UTP + Uridine -> UDP + H+ + UMP in the cytosol. UTP:uridine 5'-phosphotransferase (EC 2.7.1.48), encoded by WP_002912442.1.
- GTP + Uridine -> GDP + H+ + UMP in the cytosol. GTP:uridine 5'-phosphotransferase (EC 2.7.1.48), encoded by WP_002912442.1.
- ATP + Uridine -> ADP + H+ + UMP in the cytosol. ATP:uridine 5'-phosphotransferase (EC 2.7.1.48), encoded by WP_002912442.1.
- dATP + Cytidine <-> CMP + H+ + dADP in the cytosol. dATP:cytidine 5'-phosphotransferase (EC 2.7.1.48), encoded by WP_002912442.1.
- H2O + H+ + dCTP -> NH3 + dUTP in the cytosol. dCTP aminohydrolase (EC 3.5.4.13), encoded by WP_004151145.1.
- NADPH + H+ + trdox <-> NADP + trdrd in the cytosol. NADPH:oxidized-thioredoxin oxidoreductase (EC 1.6.4.5, 1.8.1.9), encoded by WP_002898019.1.
- trdrd + CTP -> trdox + H2O + dCTP in the cytosol. 2'-Deoxyuridine 5'-triphosphate:oxydized-thioredoxin 2'-oxidoreductase (EC 1.17.4.2), encoded by WP_002886904.1.
- UTP + trdrd -> H2O + dUTP + trdox in the cytosol. 2'-Deoxyuridine 5'-triphosphate:oxydized-thioredoxin 2'-oxidoreductase (EC 1.17.4.2), encoded by WP_002886904.1.
- UDP + trdrd -> H2O + dUDP + trdox in the cytosol. 2'-Deoxyuridine 5'-diphosphate:oxidized-thioredoxin 2'-oxidoreductase (EC 1.17.4.1), encoded by WP_004140835.1 or WP_002913016.1 or (WP_002914327.1 and WP_002914321.1 and WP_002914325.1).
- ATP + CDP <-> ADP + CTP in the cytosol. ATP:CDP phosphotransferase (EC 2.7.4.6), encoded by WP_004144312.1.
- H2O + CTP + H+ -> NH3 + UTP in the cytosol. CTP aminohydrolase (EC 3.5.4.13), encoded by WP_004151145.1.
- H2O + UTP -> PPi + 2 H+ + UMP in the cytosol. Uridine triphosphate pyrophosphohydrolase (EC 3.6.1.19, 3.6.1.8), encoded by WP_002915215.1.
- H2O + ATP + L-Glutamine + UTP -> ADP + Phosphate + L-Glutamate + CTP + 2 H+ in the cytosol. UTP:L-glutamine amido-ligase (ADP-forming) (EC 6.3.4.2), encoded by WP_002915214.1 or WP_004140471.1.
- H2O + CTP -> PPi + CMP + 2 H+ in the cytosol. CTP diphosphohydrolase (diphosphate-forming) (EC 3.6.1.-, 3.6.1.65, 3.6.1.8), encoded by WP_002915215.1.
- ATP + NH3 + UTP -> ADP + Phosphate + CTP + 2 H+ in the cytosol. UTP:ammonia ligase(ADP-forming) (EC 6.3.4.2), encoded by WP_002915214.1 or WP_004140471.1.
- UTP + Cytidine -> UDP + CMP + H+ in the cytosol. UTP:cytidine 5'-phosphotransferase (EC 2.7.1.48), encoded by WP_002912442.1.
- ATP + UDP <-> ADP + UTP in the cytosol. ATP:UDP phosphotransferase (EC 2.7.4.6), encoded by WP_004144312.1.
- 2'-Deoxy-5-hydroxymethylcytidine-5'-diphosphate + ATP -> 2'-Deoxy-5-hydroxymethylcytidine-5'-triphosphate + ADP in the cytosol. ATP:2'-deoxy-5-hydroxymethylcytidine-5'-diphosphate phosphotransferase (EC 2.7.4.6), encoded by WP_004144312.1.
- H2O + dCMP -> Deoxycytidine + Phosphate in the cytosol. 2'-Deoxycytidine 5'-monophosphate phosphohydrolase (EC 3.1.3.-, 3.1.3.5), encoded by WP_002882946.1 or WP_269676074.1 or WP_000071870.1 or WP_002915109.1 or WP_002913839.1 or WP_002915109.1 or WP_004150419.1.
- H2O + H+ + Deoxycytidine -> NH3 + Deoxyuridine in the cytosol. Deoxycytidine aminohydrolase (EC 3.5.4.14, 3.5.4.5), encoded by WP_002912869.1.
- H2O + UDP-glucose -> 2 H+ + Glucose-1-phosphate + UMP in the cytosol. UDP-glucose glucophosphohydrolase (EC 3.6.1.45, 3.6.1.8, 3.6.1.9), encoded by WP_269676074.1.
- PRPP + Orotate -> PPi + H+ + Orotidylic acid in the cytosol. Orotidine-5'-phosphate:diphosphate phospho-alpha-D-ribosyl-transferase (EC 2.4.2.10), encoded by WP_002922600.1.
- Orotidylic acid + H+ -> UMP + CO2 in the cytosol. orotidine-5'-phosphate carboxy-lyase (UMP-forming) (EC 4.1.1.23), encoded by WP_004151907.1.
- H2O + S-Dihydroorotate <-> N-Carbamoyl-L-aspartate + H+ in the cytosol. (S)-Dihydroorotate amidohydrolase (EC 3.5.2.3), encoded by WP_002898996.1.
- 2',3'-Cyclic CMP + H2O -> 3'-CMP + H+ in the cytosol. 2',3'-Cyclic CMP 3'-nucleotidohydrolase (EC 3.1.4.16), encoded by WP_002886704.1.
- H2O + CMP -> Phosphate + Cytidine in the cytosol. Cytidine-5'-monophosphate phosphohydrolase (EC 3.1.3.5, 3.1.3.91), encoded by WP_002882946.1 or WP_269676074.1 or WP_002913839.1 or WP_002915109.1 or WP_004150419.1 or WP_002915109.1.
- GTP + Cytidine -> GDP + CMP + H+ in the cytosol. GTP:cytidine 5'-phosphotransferase (EC 2.7.1.-, 2.7.1.48), encoded by WP_002912442.1.
- ATP + Cytidine -> ADP + CMP + H+ in the cytosol. ATP:cytidine 5'-phosphotransferase (EC 2.7.1.-, 2.7.1.213, 2.7.1.48), encoded by WP_002912442.1.
- H2O + H+ + Cytidine -> NH3 + Uridine in the cytosol. Cytidine aminohydrolase (EC 3.5.4.5), encoded by WP_002912869.1.
- 2',3'-Cyclic UMP + H2O -> 3'-UMP + H+ in the cytosol. 2',3'-Cyclic UMP 3'-nucleotidohydrolase (EC 3.1.4.16), encoded by WP_002886704.1.
- 5-Methylcytosine + H2O + H+ -> NH3 + Thymine in the cytosol. 5-Methylcytosine aminohydrolase (EC 3.5.4.1), encoded by WP_002894156.1 or WP_002920241.1 or WP_004200159.1.
- H2O + UDP -> Phosphate + 2 H+ + UMP in the cytosol. UDP phosphohydrolase (EC 3.6.1.5, 3.6.1.6), encoded by WP_002922459.1.
- H2O + 2 ATP + L-Glutamine + H2CO3 -> 2 ADP + Phosphate + L-Glutamate + 2 H+ + Carbamoylphosphate in the cytosol. hydrogen-carbonate:L-glutamine amido-ligase (ADP-forming, carbamate-phosphorylating) (EC 6.3.5.5), encoded by WP_002888056.1 and WP_002888051.1.
- L-Aspartate + Carbamoylphosphate -> Phosphate + H+ + N-Carbamoyl-L-aspartate in the cytosol. Carbamoyl-phosphate:L-aspartate carbamoyltransferase (EC 2.1.3.2), encoded by WP_002886927.1 or WP_002886928.1.

Genes: WP_002898160.1, WP_004144312.1, WP_002912442.1, WP_002882946.1, WP_269676074.1, WP_000071870.1, WP_002915109.1, WP_002913839.1, WP_004150419.1, WP_002886904.1, WP_004151907.1, WP_002894156.1, WP_002920241.1, WP_004200159.1, WP_002922600.1, WP_002898996.1, WP_002886704.1, WP_002915215.1, WP_002887787.1, WP_002910100.1, WP_002922459.1, WP_002913827.1, WP_002887981.1, WP_002906791.1, WP_002915214.1, WP_004140471.1, WP_002886927.1, WP_002886928.1, WP_004151145.1, WP_002888056.1, WP_002888051.1, WP_002883419.1, WP_002900674.1, WP_002912869.1, WP_002915258.1, WP_004140835.1, WP_002913016.1, WP_002914327.1, WP_002914321.1, WP_002914325.1, WP_002889306.1, WP_002887789.1, WP_004145270.1, WP_002898019.1, WP_002915933.1, WP_002903733.1, WP_002898814.1, WP_002898879.1, WP_002898877.1, WP_002898881.1, WP_004150830.1